Starch and sucrose metabolism in Citrobacter koseri
Subsystem of Citrobacter koseri ATCC BAA-895 (cgj-tang/MAMBO_MCMC_run), a genome-scale metabolic model of Citrobacter koseri. It holds 5 reactions and 7 genes.
The model file names no subsystems; reactions are grouped by the subsystem or pathway that their identifiers have in BiGG, VMH, KEGG or MetaCyc, so a group may be only a fragment of its pathway.

1. 1,4-beta-D-Glucan glucohydrolase, reversible, EC 3.2.1.21
   cellobiose + H2O <-> 2 beta D-glucose  (cytosol)
   Genes: 6666666.58943.peg.581

2. Glycogen phosphorylase, EC 2.4.1.1
   Glycogen + H+ + phosphate <-> D-Glucose 1-phosphate + glycogen(n-1)  (cytosol)
   Genes: 6666666.58943.peg.4172 or 6666666.58943.peg.4165

3. alpha-glucosidase, EC 3.2.1.20
   H2O + Maltose -> 2 D-glucose  (cytosol)
   Genes: 6666666.58943.peg.1974 or 6666666.58943.peg.2385

4. maltose-6-phosphate hydrolase, EC 3.2.1.122
   H2O + Maltose 6-phosphate -> D-Glucose 6-phosphate + D-glucose  (cytosol)
   Genes: 6666666.58943.peg.26

5. UDPglucose pyrophosphohydrolase, EC 3.6.1.9
   H2O + UDPglucose -> D-Glucose 1-phosphate + 2 H+ + UMP  (cytosol)
   Genes: 6666666.58943.peg.2293